MetaCyc:starch biosynthesis in Arabidopsis thaliana
Subsystem of Model Exported from COBRA Toolbox (emilpaulitz/PCM), a genome-scale metabolic model of Arabidopsis thaliana. It holds 3 reactions and 10 genes.

reaction | equation | compartment | EC | gene rule | PMID
R02740: alpha-D-Glucose 6-phosphate ketol-isomerase | alpha-D-Glucose 6-phosphate <=> D-Fructose 6-phosphate | chloroplast | 5.3.1.9 | HYC85_008208 | -
PGM_h: Phosphoglucomutase | beta-D-glucose 6-phosphate <=> Glucose 1-phosphate | chloroplast | 5.4.2.2 | lcl_JACBKZ010000007.1_prot_KAF5945597.1_632 or lcl_JACBKZ010000011.1_prot_KAF5939250.1_942 | -
AGPase_h: G1P adenylyltransferase | Adenosine 5-triphosphate + H+, proton + Glucose 1-phosphate => Diphosphate, Pyrophosphate + ADP-Glucose | chloroplast | 2.7.7.27 | (APS2 and APL2) or (APS2 and APL4) or (APS2 and APL3) or (APS2 and APL1) or (APL2 and (lcl_JACBKZ010000005.1_prot_KAF5949893.1_657 or lcl_JACBKZ010000006.1_prot_KAF5949038.1_1882)) or (APL4 and (lcl_JACBKZ010000005.1_prot_KAF5949893.1_657 or lcl_JACBKZ010000006.1_prot_KAF5949038.1_1882)) or (APL3 and (lcl_JACBKZ010000005.1_prot_KAF5949893.1_657 or lcl_JACBKZ010000006.1_prot_KAF5949038.1_1882)) or (APL1 and (lcl_JACBKZ010000005.1_prot_KAF5949893.1_657 or lcl_JACBKZ010000006.1_prot_KAF5949038.1_1882)) | -

Genes: HYC85_008208, lcl_JACBKZ010000007.1_prot_KAF5945597.1_632, lcl_JACBKZ010000011.1_prot_KAF5939250.1_942, APS2, APL2, APL4, APL3, APL1, lcl_JACBKZ010000005.1_prot_KAF5949893.1_657, lcl_JACBKZ010000006.1_prot_KAF5949038.1_1882